Model Exported from COBRA Toolbox (pwendering/COMMIT), a genome-scale metabolic model of an organism or community that the file does not name: subsystems with one or two reactions
The model file names no subsystems; reactions are grouped by the subsystem or pathway that their identifiers have in BiGG, VMH, KEGG or MetaCyc, so a group may be only a fragment of its pathway.

firefly bioluminescence
1. Hydroquinone:oxygen oxidoreductase (RXN-18851_c)
   2 Hydroquinone + O2 → 2 H2O + 2 1,4-benzoquinone  (cytosol)
   Genes: Soil531|Soil531.peg.83

vitamin K-epoxide cycle
1. RXN-19671_c
   H+ + phylloquinone + NAD(P)H → phylloquinol + NAD(P)+  (cytosol)
   Genes: Soil531|Soil531.peg.2695

superpathway of phospholipid biosynthesis I (bacteria)
1. 3-glycerophosphate acyltransferase (RXN-20564_c)
   Glycerol 3-phosphate + Palmitoyl-CoA (n-C16:0CoA) → CoA + 1-palmitoyl-sn-glycerol 3-phosphate  (cytosol)
   Genes: Soil531|Soil531.peg.596 or Soil531|Soil531.peg.2413

coenzyme B/coenzyme M regeneration V (formate-dependent)
1. RXN-18529_c
   CoB-CoM heterodisulfide + 2 Formate + 4 Oxidized ferredoxin → 2 CO2 + coenzyme M + coenzyme B + 4 Reduced ferredoxin  (cytosol)
   Genes: Soil531|Soil531.peg.4495 or Soil531|Soil531.peg.4625 or Soil531|Soil531.peg.5702

Butanoate metabolism
1. Butanoate:CoA ligase (AMP-forming) (RXN-19193_c)
   CoA + ATP + Butyrate → Diphosphate + AMP + Butanoyl-CoA  (cytosol)
   Genes: Soil531|Soil531.peg.2511

ectoine degradation
1. L-Aspartate-4-semialdehyde:NAD+ oxidoreductase (RXN-18427_c)
   H2O + L-Aspartate 4-semialdehyde + NAD+ → 2 H+ + NADH + L-Aspartate  (cytosol)
   Genes: Soil531|Soil531.peg.1407